One subsystem of AGORA2 Clostridioides difficile QCD 37x79, a genome-scale metabolic model of Clostridioides difficile QCD 37x79, version 2.01: 30 reactions and 22 genes.

1. Cobinamide adenyltransferase, EC 2.5.1.17
   ATP + Cobinamide + H+ <-> Adenosyl cobinamide + triphosphate(5-)  (cytosol)

2. Adenosyl cobinamide kinase, EC 2.7.1.156
   Adenosyl cobinamide + ATP -> Adenosyl cobinamide phosphate + ADP + H+  (cytosol)
   Genes: AEC_RS0218985

3. Adenosyl cobinamide phosphate guanyltransferase, EC 2.7.1.156
   Adenosyl cobinamide phosphate + GTP + H+ -> Adenosine-GDP-cobinamide + Diphosphate  (cytosol)
   Genes: 479834.4.3007_35.peg or 479834.4.3008_35.peg

4. Adenosylcobalamin 5-phosphate synthase, EC 3.1.3.73
   Adenosine-GDP-cobinamide + N1-(alpha-D-ribosyl)-5,6-dimethylbenzimidazole -> Adenosylcobalamin + GMP + H+  (cytosol)
   Genes: 479834.4.3006_37.peg

5. Adenosyl cobinamide kinase (GTP), EC 2.7.1.156
   Adenosyl cobinamide + GTP -> Adenosyl cobinamide phosphate + GDP + H+  (cytosol)
   Genes: AEC_RS0218985

6. precorrin-3B C17-methyltransferase, EC 2.1.1.131
   S-Adenosyl-L-methionine + cobalt-precorrin 3 -> S-Adenosyl-L-homocysteine + cobalt-precorrin 4  (cytosol)
   Genes: 479834.4.2992_9.peg

7. S adenosyl L methionine precorrin 1 C methyltransferase
   S-Adenosyl-L-methionine + Precorrin 1 <-> S-Adenosyl-L-homocysteine + dihydrosirohydrochlorin  (cytosol)
   Genes: AEC_RS0218895

8. S adenosyl L methionine uroporphyrinogen III C methyltransferase
   S-Adenosyl-L-methionine + Uroporphyrinogen III <-> S-Adenosyl-L-homocysteine + H+ + Precorrin 1  (cytosol)
   Genes: AEC_RS0218895

9. sirohydrochlorin dehydrogenase (NAD), EC 1.3.1.76, 2.1.1.107
   dihydrosirohydrochlorin + NAD+ -> H+ + NADH + sirohydrochlorin  (cytosol)
   Genes: 479834.4.2986_1.peg or 479834.4.2988_2.peg

10. sirohydrochlorin cobaltochelatase, irreversible, EC 4.99.1.3
   Co2+ + sirohydrochlorin -> cobalt-precorrin 2 + H+  (cytosol)
   Genes: 479834.4.2990_3.peg

11. sirohydrochlorin ferrochelatase, EC 2.1.1.107, 1.3.1.76, 4.99.1.4
   Fe2+ + sirohydrochlorin -> 3 H+ + Siroheme  (cytosol)

12. Precorrin-5 C1-methyltransferase, step 1
   cobalt-precorrin 5 + H2O -> Acetaldehyde + Cobalt-precorrin-5b + H+  (cytosol)
   Genes: 479834.4.2993.peg

13. Precorrin-5 C1-methyltransferase, step 2
   S-Adenosyl-L-methionine + Cobalt-precorrin-5b -> S-Adenosyl-L-homocysteine + cobalt-precorrin 6  (cytosol)
   Genes: 479834.4.2997_13.peg

14. precorrin-6A reductase, EC 1.3.1.54
   cobalt-precorrin 6 + H+ + NADPH -> cobalt-dihydro-precorrin 6 + NADP+  (cytosol)
   Genes: 479834.4.2991_15.peg

15. precorrin-6Y C5,15-methyltransferase (decarboxylating), EC 2.1.1.132
   2 S-Adenosyl-L-methionine + cobalt-dihydro-precorrin 6 -> 2 S-Adenosyl-L-homocysteine + CO2 + cobalt-precorrin 8 + H+  (cytosol)
   Genes: 479834.4.2996_21.peg

16. precorrin-8X methylmutase, EC 5.4.1.2
   cobalt-precorrin 8 <-> Cobyrinate  (cytosol)
   Genes: 479834.4.2998_24.peg

17. Cob(II)yrinate a,c-diamide synthase (glutamine-hydrolysing), EC 6.3.1.-
   2 ATP + Cobyrinate + 2 L-glutamine + H2O -> 2 ADP + Cob(II)yrinate a,c diamide + 2 L-glutamate + H+ + Diphosphate  (cytosol)
   Genes: 479834.4.3003_27.peg

18. Oxygen Independent coproporphyrinogen-III oxidase, EC 1.3.99.22
   2 S-Adenosyl-L-methionine + Coproporphyrinogen III -> 2 CO2 + 2 5-Deoxyadenosine + 2 L-methionine + Protoporphyrinogen IX  (cytosol)

19. protoporphyrinogen oxidase (anaerobic), EC 1.3.3.4
   3 Fumarate + Protoporphyrinogen IX -> Protoporphyrin + 3 Succinate  (cytosol)

20. cob(I)yrinic acid a,c-diamide adenosyltransferase, EC 2.5.1.17
   ATP + Cob(I)yrinate a,c diamide + H+ -> Adenosyl cobyrinate diamide + triphosphate(5-)  (cytosol)
   Genes: 479834.4.1347_31.peg

21. adenosylcobyric acid synthase (glutamine-hydrolysing), EC 6.3.5.10
   Adenosyl cobyrinate diamide + 4 ATP + 4 L-glutamine + 4 H2O -> adenosyl-cobyric acid + 4 ADP + 4 L-glutamate + 4 H+ + 4 phosphate  (cytosol)
   Genes: 479834.4.3004.peg

22. adenosylcobinamide-phosphate synthase, EC 6.3.1.10
   adenosyl-cobyric acid + D-1-Aminopropan-2-ol O-phosphate + ATP -> Adenosyl cobinamide phosphate + ADP + H+ + phosphate  (cytosol)
   Genes: 479834.4.3002.peg

23. precorrin-3B C17-methyltransferase, EC 2.1.1.131
   S-Adenosyl-L-methionine + Precorrin 3B -> S-Adenosyl-L-homocysteine + 3 H+ + Precorrin 4  (cytosol)
   Genes: 479834.4.2992_9.peg

24. precorrin-4 C11-methyltransferase, EC 2.1.1.133
   S-Adenosyl-L-methionine + Precorrin 4 -> S-Adenosyl-L-homocysteine + H+ + Precorrin 5  (cytosol)
   Genes: 479834.4.2994.peg

25. precorrin-6A reductase, EC 1.3.1.54
   H+ + NADPH + Precorrin 6A -> NADP+ + Precorrin 6B  (cytosol)
   Genes: 479834.4.2991_15.peg

26. precorrin-6Y C5,15-methyltransferase (decarboxylating), EC 2.1.1.132
   2 S-Adenosyl-L-methionine + Precorrin 6B -> 2 S-Adenosyl-L-homocysteine + CO2 + 2 H+ + Precorrin 8  (cytosol)
   Genes: 479834.4.2995.peg

27. precorrin-8X methylmutase, EC 5.4.1.2
   H+ + Precorrin 8 -> Hydrogenobyrinate  (cytosol)
   Genes: 479834.4.2998_24.peg

28. Hydrogenobyrinate  <=> Hydrogenobyrinate a,c diamide, EC 6.3.5.9, 6.3.5.11
   2 ATP + 2 L-glutamine + H2O + Hydrogenobyrinate -> 2 ADP + 2 L-glutamate + H+ + Hydrogenobyrinate a,c diamide + Diphosphate  (cytosol)
   Genes: 479834.4.3003_27.peg

29. alpha-ribazole 5-phosphate phosphatase, EC 3.1.3.-
   N1-(5-Phospho-alpha-D-ribosyl)-5,6-dimethylbenzimidazole + H2O -> phosphate + N1-(alpha-D-ribosyl)-5,6-dimethylbenzimidazole  (cytosol)
   Genes: AEC_RS0218975

30. threonine-phosphate decarboxylase, EC 4.1.1.81
   H+ + L-Threonine O-3-phosphate -> D-1-Aminopropan-2-ol O-phosphate + CO2  (cytosol)
   Genes: 479834.4.3001.peg

Subsystem: Vitamin B12 metabolism